Pentose phosphate pathway in Verrucomicrobia bacterium CIM:MAG 792 1 (metagenomic species pangenome msp_1182)
Subsystem of Gut microbiome atlas model msp_1182, a genome-scale metabolic model of Verrucomicrobia bacterium CIM:MAG 792 1 (metagenomic species pangenome msp_1182). It holds 21 reactions.
The model file names no subsystems; reactions are grouped by the subsystem or pathway that their identifiers have in BiGG, VMH, KEGG or MetaCyc, so a group may be only a fragment of its pathway.

1. ATP:D-ribose 5-phosphotransferase (rxn00772), EC 2.7.1.15
   ATP + D-Ribose -> ADP + ribose-5-phosphate  (cytosol)

2. ATP:D-ribose-5-phosphate pyrophosphotransferase (rxn00770), EC 2.7.6.1
   ATP + ribose-5-phosphate -> AMP + PRPP  (cytosol)

3. D-Ribose-5-phosphate ketol-isomerase (rxn00777), EC 5.3.1.6
   ribose-5-phosphate <-> D-Ribulose5-phosphate  (cytosol)

4. 6-Phospho-D-gluconate:NADP+ 2-oxidoreductase (decarboxylating) (rxn01115), EC 1.1.1.44
   NADP + 6-Phospho-D-gluconate <-> NADPH + CO2 + D-Ribulose5-phosphate  (cytosol)

5. D-Ribulose-5-phosphate 3-epimerase (rxn01116), EC 5.1.3.1
   D-Ribulose5-phosphate <-> D-Xylulose5-phosphate  (cytosol)

6. D-Xylulose 5-phosphate D-glyceraldehyde-3-phosphate-lyase (rxn01187), EC 4.1.2.9
   Phosphate + H+ + D-Xylulose5-phosphate -> H2O + Glyceraldehyde3-phosphate + Acetylphosphate  (cytosol)

7. Sedoheptulose-7-phosphate:D-glyceraldehyde-3-phosphate (rxn01200), EC 2.2.1.1
   Glyceraldehyde3-phosphate + Sedoheptulose7-phosphate -> ribose-5-phosphate + D-Xylulose5-phosphate  (cytosol)

8. D-Ribose 1,5-phosphomutase (rxn00778), EC 5.4.2.2, 5.4.2.7
   Ribose 1-phosphate <-> ribose-5-phosphate  (cytosol)

9. 2-dehydro-3-deoxy-D-gluconate-6-phosphate (rxn03884), EC 4.1.2.14
   2-Keto-3-deoxy-6-phosphogluconate <-> Pyruvate + Glyceraldehyde3-phosphate  (cytosol)

10. D-arabino-3-Hexulose 6-phosphate formaldehyde-lyase (rxn03643), EC 4.1.2.-
   Formaldehyde + D-Ribulose5-phosphate -> D-arabino-6-Phospho-hex-3-ulose  (cytosol)

11. beta-D-Glucose:NAD+ 1-oxoreductase (rxn01108), EC 1.1.1.47
   NAD + beta-D-Glucose <-> NADH + H+ + Gluconolactone  (cytosol)

12. D-Glucono-1,5-lactone lactonohydrolase (rxn01107), EC 3.1.1.17
   H2O + Gluconolactone -> H+ + GLCN  (cytosol)

13. D-gluconate hydro-lyase (rxn01121), EC 4.2.1.39
   GLCN -> H2O + 2-keto-3-deoxygluconate  (cytosol)

14. ATP:2-dehydro-3-deoxy-D-gluconate 6-phosphotransferase (rxn01123), EC 2.7.1.45
   ATP + 2-keto-3-deoxygluconate -> ADP + 2-Keto-3-deoxy-6-phosphogluconate  (cytosol)

15. D-Gluconate:(acceptor) 2-oxidoreductase (rxn01279), EC 1.1.99.3
   FAD + GLCN <-> 2-Dehydro-D-gluconate + FADH2  (cytosol)

16. beta-D-Glucose:NADP+ 1-oxoreductase (rxn01109), EC 1.1.1.47
   NADP + beta-D-Glucose <-> NADPH + H+ + Gluconolactone  (cytosol)

17. beta-D-Glucose-6-phosphate:NADP+ 1-oxoreductase (rxn01975), EC 1.1.1.49
   NADP + beta-D-Glucose 6-phosphate <-> NADPH + H+ + 6-phospho-D-glucono-1-5-lactone  (cytosol)

18. 6-Phospho-D-glucono-1,5-lactone lactonohydrolase (rxn01476), EC 3.1.1.31
   H2O + 6-phospho-D-glucono-1-5-lactone -> H+ + 6-Phospho-D-gluconate  (cytosol)

19. 2-Deoxy-D-ribose 1-phosphate 1,5-phosphomutase (rxn01986), EC 5.4.2.7
   deoxyribose-1-phosphate <-> deoxyribose-5-phosphate  (cytosol)

20. Deoxyribokinase (rxn01987), EC 2.7.1.15
   ADP + deoxyribose-5-phosphate <-> ATP + Thyminose  (cytosol)

21. glycerate kinase (rxn08647), EC 2.7.1.31
   ATP + Glycerate -> ADP + 2-Phospho-D-glycerate  (cytosol)